Saccharomyces cerevisiae-O-971.67342882049 (SandraCastilloPriego/CarveFungi): Lysine biosynthesis
Organism: Saccharomyces cerevisiae
4 reactions and 3 genes.
The model file names no subsystems; reactions are grouped by the subsystem or pathway that their identifiers have in BiGG, VMH, KEGG or MetaCyc, so a group may be only a fragment of its pathway.

- L-2-aminoadipate 6-semialdehyde + L-glutamate + H+ + NADPH(4-) => H2O + NADP(3-) + L-saccharopinate in the cytosol. N6-(L-1.3-Dicarboxypropyl)-L-lysine:NADP+ oxidoreductase (1.5.1.10), encoded by NP_014448.1. KEGG R02315.
- H2O + NAD(1-) + L-saccharopinate => 2-oxoglutarate + H+ + L-lysinium + NADH(2-) in the cytosol. N6-(L-1.3-Dicarboxypropyl)-L-lysine:NAD+ oxidoreductase (L-lysine-forming) (1.5.1.7), encoded by NP_012300.3. KEGG R00715.
- 2-oxoadipate(2-) + L-glutamate <=> L-2-aminoadipate(1-) + 2-oxoglutarate in the cytosol. L-2-aminoadipate:2-oxoglutarate aminotransferase (2.6.1.39), encoded by NP_011313.1. KEGG R01939.
- H2O + NAD(1-) + L-saccharopinate => 2-oxoglutarate + H+ + L-lysinium + NADH(2-) in the peroxisome. N6-(L-1.3-Dicarboxypropyl)-L-lysine:NAD+ oxidoreductase (L-lysine-forming) (1.5.1.7), no gene assigned. KEGG R00715.

Genes: NP_014448.1, NP_012300.3, NP_011313.1